One subsystem of The Consensus Genome-Scale Metabolic Model of Yeast (vttresearch/Comp2GPR), a genome-scale metabolic model of Saccharomyces cerevisiae S288C: 131 reactions and 104 genes (part 3 of 10).

31. 2-dehydro-3-deoxy-D-arabino-heptonate7-phohsphate transport
   7-phospho-2-dehydro-3-deoxy-D-arabino-heptonic acid [cytoplasm] ⇌ 7-phospho-2-dehydro-3-deoxy-D-arabino-heptonic acid [mitochondrion]
   Genes: (COX9 [YDL067C] and COX3 [Q0275] and COX12 [YLR038C] and COX13 [YGL191W] and COX2 [Q0250] and COX1 [Q0045] and COX4 [YGL187C]) or (QCR10 [YHR001W-A] and COX3 [Q0275] and COX2 [Q0250]) or (COX3 [Q0275] and COX12 [YLR038C] and COX2 [Q0250] and COX6 [YHR051W] and COX1 [Q0045]) or (COX9 [YDL067C] and COX3 [Q0275] and COX12 [YLR038C] and COX2 [Q0250] and COX8 [YLR395C]) or (COX9 [YDL067C] and COX3 [Q0275] and COX12 [YLR038C] and COX2 [Q0250] and COX7 [YMR256C]) or (COX5A [YNL052W] and COX9 [YDL067C] and COX3 [Q0275] and COX12 [YLR038C] and COX2 [Q0250]) or (DHH1 [YDL160C] and COX3 [Q0275]) or (SSL2 [YIL143C] and RAD3 [YER171W] and COX3 [Q0275] and COX7 [YMR256C]) or (MCM6 [YGL201C] and COX7 [YMR256C] and MCM2 [YBL023C]) or (MCM7 [YBR202W] and COX7 [YMR256C] and MCM2 [YBL023C]) or (DHR2 [YKL078W] and FAL1 [YDR021W]) or (RVB1 [YDR190C] and RVB2 [YPL235W] and SWR1 [YDR334W]) or (INO80 [YGL150C] and RVB1 [YDR190C]) or (COX7 [YMR256C] and MCM3 [YEL032W] and MCM2 [YBL023C]) or (SSL2 [YIL143C] and QCR10 [YHR001W-A] and RAD3 [YER171W]) or (DBP5 [YOR046C] and RAD3 [YER171W]) or (BRR2 [YER172C] and PRP28 [YDR243C]) or (COX6 [YHR051W] and COX9 [YDL067C] and COX12 [YLR038C]) or (COX1 [Q0045] and ATP2 [YJR121W]) or (LHS1 [YKL073W] and KAR2 [YJL034W]) or (COX7 [YMR256C] and MCM5 [YLR274W]) or (COX6 [YHR051W] and AFG2 [YLR397C] and COX12 [YLR038C]) or (MCM4 [YPR019W] and COX7 [YMR256C]) or YND1 [YER005W] or YCF1 [YDR135C] or DED1 [YOR204W] or ENA2 [YDR039C] or DBP3 [YGL078C] or PCA1 [YBR295W] or ENA1 [YDR040C] or CHL1 [YPL008W] or FUN30 [YAL019W] or DBP8 [YHR169W] or YRF1-3 [YGR296W] or DBP1 [YPL119C] or HAS1 [YMR290C] or YLR419W or STE6 [YKL209C] or YRF1-2 [YER190W] or YIL177C or HMI1 [YOL095C] or YLL066C or PRP22 [YER013W] or ROK1 [YGL171W] or STH1 [YIL126W] or SPB4 [YFL002C] or VMA1 [YDL185W] or SPF1 [YEL031W] or SKI2 [YLR398C] or YRF1-5 [YLR467W] or PMA1 [YGL008C] or PMA2 [YPL036W] or PRP43 [YGL120C] or SSB1 [YDL229W] or DRS1 [YLL008W] or CDC48 [YDL126C] or RAD26 [YJR035W] or YJL225C or YRF1-4 [YLR466W] or YPR204W or CCC2 [YDR270W] or DNA2 [YHR164C] or ECM32 [YER176W] or RAD54 [YGL163C] or YRF1-7 [YPL283C] or PMR1 [YGL167C] or HCA4 [YJL033W] or YBT1 [YLL048C] or RRM3 [YHR031C] or YPK9 [YOR291W] or YLL067C or PIF1 [YML061C] or TIF1 [YKR059W] or YRF1-6 [YNL339C] or YRF1-1 [YDR545W] or SLH1 [YGR271W] or TIF2 [YJL138C] or DBP10 [YDL031W] or SSB2 [YNL209W] or YEL077C or SUV3 [YPL029W] or COQ6 [YGR255C] or YML133C or YRF1-8 [YOR396W] or SGS1 [YMR190C] or SUB2 [YDL084W] or DBP6 [YNR038W] or RRP3 [YHR065C] or DBP2 [YNL112W] or HCS1 [YKL017C] or MRH4 [YGL064C] or MSS116 [YDR194C] or ECM16 [YMR128W]

32. 2-dehydropantoate transport
   2-dehydropantoate [cytoplasm] ⇌ 2-dehydropantoate [mitochondrion]
   Genes: (COX9 [YDL067C] and COX3 [Q0275] and COX12 [YLR038C] and COX13 [YGL191W] and COX2 [Q0250] and COX1 [Q0045] and COX4 [YGL187C]) or (QCR10 [YHR001W-A] and COX3 [Q0275] and COX2 [Q0250]) or (COX3 [Q0275] and COX12 [YLR038C] and COX2 [Q0250] and COX6 [YHR051W] and COX1 [Q0045]) or (COX9 [YDL067C] and COX3 [Q0275] and COX12 [YLR038C] and COX2 [Q0250] and COX8 [YLR395C]) or (COX9 [YDL067C] and COX3 [Q0275] and COX12 [YLR038C] and COX2 [Q0250] and COX7 [YMR256C]) or (COX5A [YNL052W] and COX9 [YDL067C] and COX3 [Q0275] and COX12 [YLR038C] and COX2 [Q0250]) or (DHH1 [YDL160C] and COX3 [Q0275]) or (SSL2 [YIL143C] and RAD3 [YER171W] and COX3 [Q0275] and COX7 [YMR256C]) or (MCM6 [YGL201C] and COX7 [YMR256C] and MCM2 [YBL023C]) or (MCM7 [YBR202W] and COX7 [YMR256C] and MCM2 [YBL023C]) or (DHR2 [YKL078W] and FAL1 [YDR021W]) or (RVB1 [YDR190C] and RVB2 [YPL235W] and SWR1 [YDR334W]) or (INO80 [YGL150C] and RVB1 [YDR190C]) or (COX7 [YMR256C] and MCM3 [YEL032W] and MCM2 [YBL023C]) or (SSL2 [YIL143C] and QCR10 [YHR001W-A] and RAD3 [YER171W]) or (DBP5 [YOR046C] and RAD3 [YER171W]) or (BRR2 [YER172C] and PRP28 [YDR243C]) or (COX6 [YHR051W] and COX9 [YDL067C] and COX12 [YLR038C]) or (COX1 [Q0045] and ATP2 [YJR121W]) or (LHS1 [YKL073W] and KAR2 [YJL034W]) or (COX7 [YMR256C] and MCM5 [YLR274W]) or (COX6 [YHR051W] and AFG2 [YLR397C] and COX12 [YLR038C]) or (MCM4 [YPR019W] and COX7 [YMR256C]) or YND1 [YER005W] or YCF1 [YDR135C] or DED1 [YOR204W] or ENA2 [YDR039C] or DBP3 [YGL078C] or PCA1 [YBR295W] or ENA1 [YDR040C] or CHL1 [YPL008W] or FUN30 [YAL019W] or DBP8 [YHR169W] or YRF1-3 [YGR296W] or DBP1 [YPL119C] or HAS1 [YMR290C] or YLR419W or STE6 [YKL209C] or YRF1-2 [YER190W] or YIL177C or HMI1 [YOL095C] or YLL066C or PRP22 [YER013W] or ROK1 [YGL171W] or STH1 [YIL126W] or SPB4 [YFL002C] or VMA1 [YDL185W] or SPF1 [YEL031W] or SKI2 [YLR398C] or YRF1-5 [YLR467W] or PMA1 [YGL008C] or PMA2 [YPL036W] or PRP43 [YGL120C] or SSB1 [YDL229W] or DRS1 [YLL008W] or CDC48 [YDL126C] or RAD26 [YJR035W] or YJL225C or YRF1-4 [YLR466W] or YPR204W or CCC2 [YDR270W] or DNA2 [YHR164C] or ECM32 [YER176W] or RAD54 [YGL163C] or YRF1-7 [YPL283C] or PMR1 [YGL167C] or HCA4 [YJL033W] or YBT1 [YLL048C] or RRM3 [YHR031C] or YPK9 [YOR291W] or YLL067C or PIF1 [YML061C] or TIF1 [YKR059W] or YRF1-6 [YNL339C] or YRF1-1 [YDR545W] or SLH1 [YGR271W] or TIF2 [YJL138C] or DBP10 [YDL031W] or SSB2 [YNL209W] or YEL077C or SUV3 [YPL029W] or COQ6 [YGR255C] or YML133C or YRF1-8 [YOR396W] or SGS1 [YMR190C] or SUB2 [YDL084W] or DBP6 [YNR038W] or RRP3 [YHR065C] or DBP2 [YNL112W] or HCS1 [YKL017C] or MRH4 [YGL064C] or MSS116 [YDR194C] or ECM16 [YMR128W]

33. 2-isopropylmalate transport
   2-isopropylmalate [cytoplasm] ⇌ 2-isopropylmalate [mitochondrion]
   Genes: (COX9 [YDL067C] and COX3 [Q0275] and COX12 [YLR038C] and COX13 [YGL191W] and COX2 [Q0250] and COX1 [Q0045] and COX4 [YGL187C]) or (QCR10 [YHR001W-A] and COX3 [Q0275] and COX2 [Q0250]) or (COX3 [Q0275] and COX12 [YLR038C] and COX2 [Q0250] and COX6 [YHR051W] and COX1 [Q0045]) or (COX9 [YDL067C] and COX3 [Q0275] and COX12 [YLR038C] and COX2 [Q0250] and COX8 [YLR395C]) or (COX9 [YDL067C] and COX3 [Q0275] and COX12 [YLR038C] and COX2 [Q0250] and COX7 [YMR256C]) or (COX5A [YNL052W] and COX9 [YDL067C] and COX3 [Q0275] and COX12 [YLR038C] and COX2 [Q0250]) or (DHH1 [YDL160C] and COX3 [Q0275]) or (SSL2 [YIL143C] and RAD3 [YER171W] and COX3 [Q0275] and COX7 [YMR256C]) or (MCM6 [YGL201C] and COX7 [YMR256C] and MCM2 [YBL023C]) or (MCM7 [YBR202W] and COX7 [YMR256C] and MCM2 [YBL023C]) or (DHR2 [YKL078W] and FAL1 [YDR021W]) or (RVB1 [YDR190C] and RVB2 [YPL235W] and SWR1 [YDR334W]) or (INO80 [YGL150C] and RVB1 [YDR190C]) or (COX7 [YMR256C] and MCM3 [YEL032W] and MCM2 [YBL023C]) or (SSL2 [YIL143C] and QCR10 [YHR001W-A] and RAD3 [YER171W]) or (DBP5 [YOR046C] and RAD3 [YER171W]) or (BRR2 [YER172C] and PRP28 [YDR243C]) or (COX6 [YHR051W] and COX9 [YDL067C] and COX12 [YLR038C]) or (COX1 [Q0045] and ATP2 [YJR121W]) or (LHS1 [YKL073W] and KAR2 [YJL034W]) or (COX7 [YMR256C] and MCM5 [YLR274W]) or (COX6 [YHR051W] and AFG2 [YLR397C] and COX12 [YLR038C]) or (MCM4 [YPR019W] and COX7 [YMR256C]) or YND1 [YER005W] or YCF1 [YDR135C] or DED1 [YOR204W] or ENA2 [YDR039C] or DBP3 [YGL078C] or PCA1 [YBR295W] or ENA1 [YDR040C] or CHL1 [YPL008W] or FUN30 [YAL019W] or DBP8 [YHR169W] or YRF1-3 [YGR296W] or DBP1 [YPL119C] or HAS1 [YMR290C] or YLR419W or STE6 [YKL209C] or YRF1-2 [YER190W] or YIL177C or HMI1 [YOL095C] or YLL066C or PRP22 [YER013W] or ROK1 [YGL171W] or STH1 [YIL126W] or SPB4 [YFL002C] or VMA1 [YDL185W] or SPF1 [YEL031W] or SKI2 [YLR398C] or YRF1-5 [YLR467W] or PMA1 [YGL008C] or PMA2 [YPL036W] or PRP43 [YGL120C] or SSB1 [YDL229W] or DRS1 [YLL008W] or CDC48 [YDL126C] or RAD26 [YJR035W] or YJL225C or YRF1-4 [YLR466W] or YPR204W or CCC2 [YDR270W] or DNA2 [YHR164C] or ECM32 [YER176W] or RAD54 [YGL163C] or YRF1-7 [YPL283C] or PMR1 [YGL167C] or HCA4 [YJL033W] or YBT1 [YLL048C] or RRM3 [YHR031C] or YPK9 [YOR291W] or YLL067C or PIF1 [YML061C] or TIF1 [YKR059W] or YRF1-6 [YNL339C] or YRF1-1 [YDR545W] or SLH1 [YGR271W] or TIF2 [YJL138C] or DBP10 [YDL031W] or SSB2 [YNL209W] or YEL077C or SUV3 [YPL029W] or COQ6 [YGR255C] or YML133C or YRF1-8 [YOR396W] or SGS1 [YMR190C] or SUB2 [YDL084W] or DBP6 [YNR038W] or RRP3 [YHR065C] or DBP2 [YNL112W] or HCS1 [YKL017C] or MRH4 [YGL064C] or MSS116 [YDR194C] or ECM16 [YMR128W]

34. 2-methyl-1-butanol transport
   2-methylbutanol [cytoplasm] ⇌ 2-methylbutanol [mitochondrion]
   Genes: (COX9 [YDL067C] and COX3 [Q0275] and COX12 [YLR038C] and COX13 [YGL191W] and COX2 [Q0250] and COX1 [Q0045] and COX4 [YGL187C]) or (QCR10 [YHR001W-A] and COX3 [Q0275] and COX2 [Q0250]) or (COX3 [Q0275] and COX12 [YLR038C] and COX2 [Q0250] and COX6 [YHR051W] and COX1 [Q0045]) or (COX9 [YDL067C] and COX3 [Q0275] and COX12 [YLR038C] and COX2 [Q0250] and COX8 [YLR395C]) or (COX9 [YDL067C] and COX3 [Q0275] and COX12 [YLR038C] and COX2 [Q0250] and COX7 [YMR256C]) or (COX5A [YNL052W] and COX9 [YDL067C] and COX3 [Q0275] and COX12 [YLR038C] and COX2 [Q0250]) or (DHH1 [YDL160C] and COX3 [Q0275]) or (SSL2 [YIL143C] and RAD3 [YER171W] and COX3 [Q0275] and COX7 [YMR256C]) or (MCM6 [YGL201C] and COX7 [YMR256C] and MCM2 [YBL023C]) or (MCM7 [YBR202W] and COX7 [YMR256C] and MCM2 [YBL023C]) or (DHR2 [YKL078W] and FAL1 [YDR021W]) or (RVB1 [YDR190C] and RVB2 [YPL235W] and SWR1 [YDR334W]) or (INO80 [YGL150C] and RVB1 [YDR190C]) or (COX7 [YMR256C] and MCM3 [YEL032W] and MCM2 [YBL023C]) or (SSL2 [YIL143C] and QCR10 [YHR001W-A] and RAD3 [YER171W]) or (DBP5 [YOR046C] and RAD3 [YER171W]) or (BRR2 [YER172C] and PRP28 [YDR243C]) or (COX6 [YHR051W] and COX9 [YDL067C] and COX12 [YLR038C]) or (COX1 [Q0045] and ATP2 [YJR121W]) or (LHS1 [YKL073W] and KAR2 [YJL034W]) or (COX7 [YMR256C] and MCM5 [YLR274W]) or (COX6 [YHR051W] and AFG2 [YLR397C] and COX12 [YLR038C]) or (MCM4 [YPR019W] and COX7 [YMR256C]) or YND1 [YER005W] or YCF1 [YDR135C] or DED1 [YOR204W] or ENA2 [YDR039C] or DBP3 [YGL078C] or PCA1 [YBR295W] or ENA1 [YDR040C] or CHL1 [YPL008W] or FUN30 [YAL019W] or DBP8 [YHR169W] or YRF1-3 [YGR296W] or DBP1 [YPL119C] or HAS1 [YMR290C] or YLR419W or STE6 [YKL209C] or YRF1-2 [YER190W] or YIL177C or HMI1 [YOL095C] or YLL066C or PRP22 [YER013W] or ROK1 [YGL171W] or STH1 [YIL126W] or SPB4 [YFL002C] or VMA1 [YDL185W] or SPF1 [YEL031W] or SKI2 [YLR398C] or YRF1-5 [YLR467W] or PMA1 [YGL008C] or PMA2 [YPL036W] or PRP43 [YGL120C] or SSB1 [YDL229W] or DRS1 [YLL008W] or CDC48 [YDL126C] or RAD26 [YJR035W] or YJL225C or YRF1-4 [YLR466W] or YPR204W or CCC2 [YDR270W] or DNA2 [YHR164C] or ECM32 [YER176W] or RAD54 [YGL163C] or YRF1-7 [YPL283C] or PMR1 [YGL167C] or HCA4 [YJL033W] or YBT1 [YLL048C] or RRM3 [YHR031C] or YPK9 [YOR291W] or YLL067C or PIF1 [YML061C] or TIF1 [YKR059W] or YRF1-6 [YNL339C] or YRF1-1 [YDR545W] or SLH1 [YGR271W] or TIF2 [YJL138C] or DBP10 [YDL031W] or SSB2 [YNL209W] or YEL077C or SUV3 [YPL029W] or COQ6 [YGR255C] or YML133C or YRF1-8 [YOR396W] or SGS1 [YMR190C] or SUB2 [YDL084W] or DBP6 [YNR038W] or RRP3 [YHR065C] or DBP2 [YNL112W] or HCS1 [YKL017C] or MRH4 [YGL064C] or MSS116 [YDR194C] or ECM16 [YMR128W]

35. 2-methylbutanal transport
   2-methylbutanal [cytoplasm] ⇌ 2-methylbutanal [mitochondrion]
   Genes: (COX9 [YDL067C] and COX3 [Q0275] and COX12 [YLR038C] and COX13 [YGL191W] and COX2 [Q0250] and COX1 [Q0045] and COX4 [YGL187C]) or (QCR10 [YHR001W-A] and COX3 [Q0275] and COX2 [Q0250]) or (COX3 [Q0275] and COX12 [YLR038C] and COX2 [Q0250] and COX6 [YHR051W] and COX1 [Q0045]) or (COX9 [YDL067C] and COX3 [Q0275] and COX12 [YLR038C] and COX2 [Q0250] and COX8 [YLR395C]) or (COX9 [YDL067C] and COX3 [Q0275] and COX12 [YLR038C] and COX2 [Q0250] and COX7 [YMR256C]) or (COX5A [YNL052W] and COX9 [YDL067C] and COX3 [Q0275] and COX12 [YLR038C] and COX2 [Q0250]) or (DHH1 [YDL160C] and COX3 [Q0275]) or (SSL2 [YIL143C] and RAD3 [YER171W] and COX3 [Q0275] and COX7 [YMR256C]) or (MCM6 [YGL201C] and COX7 [YMR256C] and MCM2 [YBL023C]) or (MCM7 [YBR202W] and COX7 [YMR256C] and MCM2 [YBL023C]) or (DHR2 [YKL078W] and FAL1 [YDR021W]) or (RVB1 [YDR190C] and RVB2 [YPL235W] and SWR1 [YDR334W]) or (INO80 [YGL150C] and RVB1 [YDR190C]) or (COX7 [YMR256C] and MCM3 [YEL032W] and MCM2 [YBL023C]) or (SSL2 [YIL143C] and QCR10 [YHR001W-A] and RAD3 [YER171W]) or (DBP5 [YOR046C] and RAD3 [YER171W]) or (BRR2 [YER172C] and PRP28 [YDR243C]) or (COX6 [YHR051W] and COX9 [YDL067C] and COX12 [YLR038C]) or (COX1 [Q0045] and ATP2 [YJR121W]) or (LHS1 [YKL073W] and KAR2 [YJL034W]) or (COX7 [YMR256C] and MCM5 [YLR274W]) or (COX6 [YHR051W] and AFG2 [YLR397C] and COX12 [YLR038C]) or (MCM4 [YPR019W] and COX7 [YMR256C]) or YND1 [YER005W] or YCF1 [YDR135C] or DED1 [YOR204W] or ENA2 [YDR039C] or DBP3 [YGL078C] or PCA1 [YBR295W] or ENA1 [YDR040C] or CHL1 [YPL008W] or FUN30 [YAL019W] or DBP8 [YHR169W] or YRF1-3 [YGR296W] or DBP1 [YPL119C] or HAS1 [YMR290C] or YLR419W or STE6 [YKL209C] or YRF1-2 [YER190W] or YIL177C or HMI1 [YOL095C] or YLL066C or PRP22 [YER013W] or ROK1 [YGL171W] or STH1 [YIL126W] or SPB4 [YFL002C] or VMA1 [YDL185W] or SPF1 [YEL031W] or SKI2 [YLR398C] or YRF1-5 [YLR467W] or PMA1 [YGL008C] or PMA2 [YPL036W] or PRP43 [YGL120C] or SSB1 [YDL229W] or DRS1 [YLL008W] or CDC48 [YDL126C] or RAD26 [YJR035W] or YJL225C or YRF1-4 [YLR466W] or YPR204W or CCC2 [YDR270W] or DNA2 [YHR164C] or ECM32 [YER176W] or RAD54 [YGL163C] or YRF1-7 [YPL283C] or PMR1 [YGL167C] or HCA4 [YJL033W] or YBT1 [YLL048C] or RRM3 [YHR031C] or YPK9 [YOR291W] or YLL067C or PIF1 [YML061C] or TIF1 [YKR059W] or YRF1-6 [YNL339C] or YRF1-1 [YDR545W] or SLH1 [YGR271W] or TIF2 [YJL138C] or DBP10 [YDL031W] or SSB2 [YNL209W] or YEL077C or SUV3 [YPL029W] or COQ6 [YGR255C] or YML133C or YRF1-8 [YOR396W] or SGS1 [YMR190C] or SUB2 [YDL084W] or DBP6 [YNR038W] or RRP3 [YHR065C] or DBP2 [YNL112W] or HCS1 [YKL017C] or MRH4 [YGL064C] or MSS116 [YDR194C] or ECM16 [YMR128W]

36. 2-methylpropanal transport
   isobutyraldehyde [cytoplasm] ⇌ isobutyraldehyde [mitochondrion]
   Genes: (COX9 [YDL067C] and COX3 [Q0275] and COX12 [YLR038C] and COX13 [YGL191W] and COX2 [Q0250] and COX1 [Q0045] and COX4 [YGL187C]) or (QCR10 [YHR001W-A] and COX3 [Q0275] and COX2 [Q0250]) or (COX3 [Q0275] and COX12 [YLR038C] and COX2 [Q0250] and COX6 [YHR051W] and COX1 [Q0045]) or (COX9 [YDL067C] and COX3 [Q0275] and COX12 [YLR038C] and COX2 [Q0250] and COX8 [YLR395C]) or (COX9 [YDL067C] and COX3 [Q0275] and COX12 [YLR038C] and COX2 [Q0250] and COX7 [YMR256C]) or (COX5A [YNL052W] and COX9 [YDL067C] and COX3 [Q0275] and COX12 [YLR038C] and COX2 [Q0250]) or (DHH1 [YDL160C] and COX3 [Q0275]) or (SSL2 [YIL143C] and RAD3 [YER171W] and COX3 [Q0275] and COX7 [YMR256C]) or (MCM6 [YGL201C] and COX7 [YMR256C] and MCM2 [YBL023C]) or (MCM7 [YBR202W] and COX7 [YMR256C] and MCM2 [YBL023C]) or (DHR2 [YKL078W] and FAL1 [YDR021W]) or (RVB1 [YDR190C] and RVB2 [YPL235W] and SWR1 [YDR334W]) or (INO80 [YGL150C] and RVB1 [YDR190C]) or (COX7 [YMR256C] and MCM3 [YEL032W] and MCM2 [YBL023C]) or (SSL2 [YIL143C] and QCR10 [YHR001W-A] and RAD3 [YER171W]) or (DBP5 [YOR046C] and RAD3 [YER171W]) or (BRR2 [YER172C] and PRP28 [YDR243C]) or (COX6 [YHR051W] and COX9 [YDL067C] and COX12 [YLR038C]) or (COX1 [Q0045] and ATP2 [YJR121W]) or (LHS1 [YKL073W] and KAR2 [YJL034W]) or (COX7 [YMR256C] and MCM5 [YLR274W]) or (COX6 [YHR051W] and AFG2 [YLR397C] and COX12 [YLR038C]) or (MCM4 [YPR019W] and COX7 [YMR256C]) or YND1 [YER005W] or YCF1 [YDR135C] or DED1 [YOR204W] or ENA2 [YDR039C] or DBP3 [YGL078C] or PCA1 [YBR295W] or ENA1 [YDR040C] or CHL1 [YPL008W] or FUN30 [YAL019W] or DBP8 [YHR169W] or YRF1-3 [YGR296W] or DBP1 [YPL119C] or HAS1 [YMR290C] or YLR419W or STE6 [YKL209C] or YRF1-2 [YER190W] or YIL177C or HMI1 [YOL095C] or YLL066C or PRP22 [YER013W] or ROK1 [YGL171W] or STH1 [YIL126W] or SPB4 [YFL002C] or VMA1 [YDL185W] or SPF1 [YEL031W] or SKI2 [YLR398C] or YRF1-5 [YLR467W] or PMA1 [YGL008C] or PMA2 [YPL036W] or PRP43 [YGL120C] or SSB1 [YDL229W] or DRS1 [YLL008W] or CDC48 [YDL126C] or RAD26 [YJR035W] or YJL225C or YRF1-4 [YLR466W] or YPR204W or CCC2 [YDR270W] or DNA2 [YHR164C] or ECM32 [YER176W] or RAD54 [YGL163C] or YRF1-7 [YPL283C] or PMR1 [YGL167C] or HCA4 [YJL033W] or YBT1 [YLL048C] or RRM3 [YHR031C] or YPK9 [YOR291W] or YLL067C or PIF1 [YML061C] or TIF1 [YKR059W] or YRF1-6 [YNL339C] or YRF1-1 [YDR545W] or SLH1 [YGR271W] or TIF2 [YJL138C] or DBP10 [YDL031W] or SSB2 [YNL209W] or YEL077C or SUV3 [YPL029W] or COQ6 [YGR255C] or YML133C or YRF1-8 [YOR396W] or SGS1 [YMR190C] or SUB2 [YDL084W] or DBP6 [YNR038W] or RRP3 [YHR065C] or DBP2 [YNL112W] or HCS1 [YKL017C] or MRH4 [YGL064C] or MSS116 [YDR194C] or ECM16 [YMR128W]

37. 2-oxobutanoate transporter
   2-oxobutanoate [cytoplasm] ⇌ 2-oxobutanoate [mitochondrion]
   Genes: (COX9 [YDL067C] and COX3 [Q0275] and COX12 [YLR038C] and COX13 [YGL191W] and COX2 [Q0250] and COX1 [Q0045] and COX4 [YGL187C]) or (QCR10 [YHR001W-A] and COX3 [Q0275] and COX2 [Q0250]) or (COX3 [Q0275] and COX12 [YLR038C] and COX2 [Q0250] and COX6 [YHR051W] and COX1 [Q0045]) or (COX9 [YDL067C] and COX3 [Q0275] and COX12 [YLR038C] and COX2 [Q0250] and COX8 [YLR395C]) or (COX9 [YDL067C] and COX3 [Q0275] and COX12 [YLR038C] and COX2 [Q0250] and COX7 [YMR256C]) or (COX5A [YNL052W] and COX9 [YDL067C] and COX3 [Q0275] and COX12 [YLR038C] and COX2 [Q0250]) or (DHH1 [YDL160C] and COX3 [Q0275]) or (SSL2 [YIL143C] and RAD3 [YER171W] and COX3 [Q0275] and COX7 [YMR256C]) or (MCM6 [YGL201C] and COX7 [YMR256C] and MCM2 [YBL023C]) or (MCM7 [YBR202W] and COX7 [YMR256C] and MCM2 [YBL023C]) or (DHR2 [YKL078W] and FAL1 [YDR021W]) or (RVB1 [YDR190C] and RVB2 [YPL235W] and SWR1 [YDR334W]) or (INO80 [YGL150C] and RVB1 [YDR190C]) or (COX7 [YMR256C] and MCM3 [YEL032W] and MCM2 [YBL023C]) or (SSL2 [YIL143C] and QCR10 [YHR001W-A] and RAD3 [YER171W]) or (DBP5 [YOR046C] and RAD3 [YER171W]) or (BRR2 [YER172C] and PRP28 [YDR243C]) or (COX6 [YHR051W] and COX9 [YDL067C] and COX12 [YLR038C]) or (COX1 [Q0045] and ATP2 [YJR121W]) or (LHS1 [YKL073W] and KAR2 [YJL034W]) or (COX7 [YMR256C] and MCM5 [YLR274W]) or (COX6 [YHR051W] and AFG2 [YLR397C] and COX12 [YLR038C]) or (MCM4 [YPR019W] and COX7 [YMR256C]) or YND1 [YER005W] or YCF1 [YDR135C] or DED1 [YOR204W] or ENA2 [YDR039C] or DBP3 [YGL078C] or PCA1 [YBR295W] or ENA1 [YDR040C] or CHL1 [YPL008W] or FUN30 [YAL019W] or DBP8 [YHR169W] or YRF1-3 [YGR296W] or DBP1 [YPL119C] or HAS1 [YMR290C] or YLR419W or STE6 [YKL209C] or YRF1-2 [YER190W] or YIL177C or HMI1 [YOL095C] or YLL066C or PRP22 [YER013W] or ROK1 [YGL171W] or STH1 [YIL126W] or SPB4 [YFL002C] or VMA1 [YDL185W] or SPF1 [YEL031W] or SKI2 [YLR398C] or YRF1-5 [YLR467W] or PMA1 [YGL008C] or PMA2 [YPL036W] or PRP43 [YGL120C] or SSB1 [YDL229W] or DRS1 [YLL008W] or CDC48 [YDL126C] or RAD26 [YJR035W] or YJL225C or YRF1-4 [YLR466W] or YPR204W or CCC2 [YDR270W] or DNA2 [YHR164C] or ECM32 [YER176W] or RAD54 [YGL163C] or YRF1-7 [YPL283C] or PMR1 [YGL167C] or HCA4 [YJL033W] or YBT1 [YLL048C] or RRM3 [YHR031C] or YPK9 [YOR291W] or YLL067C or PIF1 [YML061C] or TIF1 [YKR059W] or YRF1-6 [YNL339C] or YRF1-1 [YDR545W] or SLH1 [YGR271W] or TIF2 [YJL138C] or DBP10 [YDL031W] or SSB2 [YNL209W] or YEL077C or SUV3 [YPL029W] or COQ6 [YGR255C] or YML133C or YRF1-8 [YOR396W] or SGS1 [YMR190C] or SUB2 [YDL084W] or DBP6 [YNR038W] or RRP3 [YHR065C] or DBP2 [YNL112W] or HCS1 [YKL017C] or MRH4 [YGL064C] or MSS116 [YDR194C] or ECM16 [YMR128W]

38. 2-phenylethanol transport
   2-phenylethanol [mitochondrion] ⇌ 2-phenylethanol [cytoplasm]
   Genes: (COX9 [YDL067C] and COX3 [Q0275] and COX12 [YLR038C] and COX13 [YGL191W] and COX2 [Q0250] and COX1 [Q0045] and COX4 [YGL187C]) or (QCR10 [YHR001W-A] and COX3 [Q0275] and COX2 [Q0250]) or (COX3 [Q0275] and COX12 [YLR038C] and COX2 [Q0250] and COX6 [YHR051W] and COX1 [Q0045]) or (COX9 [YDL067C] and COX3 [Q0275] and COX12 [YLR038C] and COX2 [Q0250] and COX8 [YLR395C]) or (COX9 [YDL067C] and COX3 [Q0275] and COX12 [YLR038C] and COX2 [Q0250] and COX7 [YMR256C]) or (COX5A [YNL052W] and COX9 [YDL067C] and COX3 [Q0275] and COX12 [YLR038C] and COX2 [Q0250]) or (DHH1 [YDL160C] and COX3 [Q0275]) or (SSL2 [YIL143C] and RAD3 [YER171W] and COX3 [Q0275] and COX7 [YMR256C]) or (MCM6 [YGL201C] and COX7 [YMR256C] and MCM2 [YBL023C]) or (MCM7 [YBR202W] and COX7 [YMR256C] and MCM2 [YBL023C]) or (DHR2 [YKL078W] and FAL1 [YDR021W]) or (RVB1 [YDR190C] and RVB2 [YPL235W] and SWR1 [YDR334W]) or (INO80 [YGL150C] and RVB1 [YDR190C]) or (COX7 [YMR256C] and MCM3 [YEL032W] and MCM2 [YBL023C]) or (SSL2 [YIL143C] and QCR10 [YHR001W-A] and RAD3 [YER171W]) or (DBP5 [YOR046C] and RAD3 [YER171W]) or (BRR2 [YER172C] and PRP28 [YDR243C]) or (COX6 [YHR051W] and COX9 [YDL067C] and COX12 [YLR038C]) or (COX1 [Q0045] and ATP2 [YJR121W]) or (LHS1 [YKL073W] and KAR2 [YJL034W]) or (COX7 [YMR256C] and MCM5 [YLR274W]) or (COX6 [YHR051W] and AFG2 [YLR397C] and COX12 [YLR038C]) or (MCM4 [YPR019W] and COX7 [YMR256C]) or YND1 [YER005W] or YCF1 [YDR135C] or DED1 [YOR204W] or ENA2 [YDR039C] or DBP3 [YGL078C] or PCA1 [YBR295W] or ENA1 [YDR040C] or CHL1 [YPL008W] or FUN30 [YAL019W] or DBP8 [YHR169W] or YRF1-3 [YGR296W] or DBP1 [YPL119C] or HAS1 [YMR290C] or YLR419W or STE6 [YKL209C] or YRF1-2 [YER190W] or YIL177C or HMI1 [YOL095C] or YLL066C or PRP22 [YER013W] or ROK1 [YGL171W] or STH1 [YIL126W] or SPB4 [YFL002C] or VMA1 [YDL185W] or SPF1 [YEL031W] or SKI2 [YLR398C] or YRF1-5 [YLR467W] or PMA1 [YGL008C] or PMA2 [YPL036W] or PRP43 [YGL120C] or SSB1 [YDL229W] or DRS1 [YLL008W] or CDC48 [YDL126C] or RAD26 [YJR035W] or YJL225C or YRF1-4 [YLR466W] or YPR204W or CCC2 [YDR270W] or DNA2 [YHR164C] or ECM32 [YER176W] or RAD54 [YGL163C] or YRF1-7 [YPL283C] or PMR1 [YGL167C] or HCA4 [YJL033W] or YBT1 [YLL048C] or RRM3 [YHR031C] or YPK9 [YOR291W] or YLL067C or PIF1 [YML061C] or TIF1 [YKR059W] or YRF1-6 [YNL339C] or YRF1-1 [YDR545W] or SLH1 [YGR271W] or TIF2 [YJL138C] or DBP10 [YDL031W] or SSB2 [YNL209W] or YEL077C or SUV3 [YPL029W] or COQ6 [YGR255C] or YML133C or YRF1-8 [YOR396W] or SGS1 [YMR190C] or SUB2 [YDL084W] or DBP6 [YNR038W] or RRP3 [YHR065C] or DBP2 [YNL112W] or HCS1 [YKL017C] or MRH4 [YGL064C] or MSS116 [YDR194C] or ECM16 [YMR128W]

39. 3-carboxy-4-methyl-2-oxopentanoate transport
   (2S)-2-isopropyl-3-oxosuccinate [cytoplasm] ⇌ (2S)-2-isopropyl-3-oxosuccinate [mitochondrion]
   Genes: (COX9 [YDL067C] and COX3 [Q0275] and COX12 [YLR038C] and COX13 [YGL191W] and COX2 [Q0250] and COX1 [Q0045] and COX4 [YGL187C]) or (QCR10 [YHR001W-A] and COX3 [Q0275] and COX2 [Q0250]) or (COX3 [Q0275] and COX12 [YLR038C] and COX2 [Q0250] and COX6 [YHR051W] and COX1 [Q0045]) or (COX9 [YDL067C] and COX3 [Q0275] and COX12 [YLR038C] and COX2 [Q0250] and COX8 [YLR395C]) or (COX9 [YDL067C] and COX3 [Q0275] and COX12 [YLR038C] and COX2 [Q0250] and COX7 [YMR256C]) or (COX5A [YNL052W] and COX9 [YDL067C] and COX3 [Q0275] and COX12 [YLR038C] and COX2 [Q0250]) or (DHH1 [YDL160C] and COX3 [Q0275]) or (SSL2 [YIL143C] and RAD3 [YER171W] and COX3 [Q0275] and COX7 [YMR256C]) or (MCM6 [YGL201C] and COX7 [YMR256C] and MCM2 [YBL023C]) or (MCM7 [YBR202W] and COX7 [YMR256C] and MCM2 [YBL023C]) or (DHR2 [YKL078W] and FAL1 [YDR021W]) or (RVB1 [YDR190C] and RVB2 [YPL235W] and SWR1 [YDR334W]) or (INO80 [YGL150C] and RVB1 [YDR190C]) or (COX7 [YMR256C] and MCM3 [YEL032W] and MCM2 [YBL023C]) or (SSL2 [YIL143C] and QCR10 [YHR001W-A] and RAD3 [YER171W]) or (DBP5 [YOR046C] and RAD3 [YER171W]) or (BRR2 [YER172C] and PRP28 [YDR243C]) or (COX6 [YHR051W] and COX9 [YDL067C] and COX12 [YLR038C]) or (COX1 [Q0045] and ATP2 [YJR121W]) or (LHS1 [YKL073W] and KAR2 [YJL034W]) or (COX7 [YMR256C] and MCM5 [YLR274W]) or (COX6 [YHR051W] and AFG2 [YLR397C] and COX12 [YLR038C]) or (MCM4 [YPR019W] and COX7 [YMR256C]) or YND1 [YER005W] or YCF1 [YDR135C] or DED1 [YOR204W] or ENA2 [YDR039C] or DBP3 [YGL078C] or PCA1 [YBR295W] or ENA1 [YDR040C] or CHL1 [YPL008W] or FUN30 [YAL019W] or DBP8 [YHR169W] or YRF1-3 [YGR296W] or DBP1 [YPL119C] or HAS1 [YMR290C] or YLR419W or STE6 [YKL209C] or YRF1-2 [YER190W] or YIL177C or HMI1 [YOL095C] or YLL066C or PRP22 [YER013W] or ROK1 [YGL171W] or STH1 [YIL126W] or SPB4 [YFL002C] or VMA1 [YDL185W] or SPF1 [YEL031W] or SKI2 [YLR398C] or YRF1-5 [YLR467W] or PMA1 [YGL008C] or PMA2 [YPL036W] or PRP43 [YGL120C] or SSB1 [YDL229W] or DRS1 [YLL008W] or CDC48 [YDL126C] or RAD26 [YJR035W] or YJL225C or YRF1-4 [YLR466W] or YPR204W or CCC2 [YDR270W] or DNA2 [YHR164C] or ECM32 [YER176W] or RAD54 [YGL163C] or YRF1-7 [YPL283C] or PMR1 [YGL167C] or HCA4 [YJL033W] or YBT1 [YLL048C] or RRM3 [YHR031C] or YPK9 [YOR291W] or YLL067C or PIF1 [YML061C] or TIF1 [YKR059W] or YRF1-6 [YNL339C] or YRF1-1 [YDR545W] or SLH1 [YGR271W] or TIF2 [YJL138C] or DBP10 [YDL031W] or SSB2 [YNL209W] or YEL077C or SUV3 [YPL029W] or COQ6 [YGR255C] or YML133C or YRF1-8 [YOR396W] or SGS1 [YMR190C] or SUB2 [YDL084W] or DBP6 [YNR038W] or RRP3 [YHR065C] or DBP2 [YNL112W] or HCS1 [YKL017C] or MRH4 [YGL064C] or MSS116 [YDR194C] or ECM16 [YMR128W]

40. 3-methyl-2-oxopentanoate transport
   (S)-3-methyl-2-oxopentanoate [cytoplasm] ⇌ (S)-3-methyl-2-oxopentanoate [mitochondrion]
   Genes: (COX9 [YDL067C] and COX3 [Q0275] and COX12 [YLR038C] and COX13 [YGL191W] and COX2 [Q0250] and COX1 [Q0045] and COX4 [YGL187C]) or (QCR10 [YHR001W-A] and COX3 [Q0275] and COX2 [Q0250]) or (COX3 [Q0275] and COX12 [YLR038C] and COX2 [Q0250] and COX6 [YHR051W] and COX1 [Q0045]) or (COX9 [YDL067C] and COX3 [Q0275] and COX12 [YLR038C] and COX2 [Q0250] and COX8 [YLR395C]) or (COX9 [YDL067C] and COX3 [Q0275] and COX12 [YLR038C] and COX2 [Q0250] and COX7 [YMR256C]) or (COX5A [YNL052W] and COX9 [YDL067C] and COX3 [Q0275] and COX12 [YLR038C] and COX2 [Q0250]) or (DHH1 [YDL160C] and COX3 [Q0275]) or (SSL2 [YIL143C] and RAD3 [YER171W] and COX3 [Q0275] and COX7 [YMR256C]) or (MCM6 [YGL201C] and COX7 [YMR256C] and MCM2 [YBL023C]) or (MCM7 [YBR202W] and COX7 [YMR256C] and MCM2 [YBL023C]) or (DHR2 [YKL078W] and FAL1 [YDR021W]) or (RVB1 [YDR190C] and RVB2 [YPL235W] and SWR1 [YDR334W]) or (INO80 [YGL150C] and RVB1 [YDR190C]) or (COX7 [YMR256C] and MCM3 [YEL032W] and MCM2 [YBL023C]) or (SSL2 [YIL143C] and QCR10 [YHR001W-A] and RAD3 [YER171W]) or (DBP5 [YOR046C] and RAD3 [YER171W]) or (BRR2 [YER172C] and PRP28 [YDR243C]) or (COX6 [YHR051W] and COX9 [YDL067C] and COX12 [YLR038C]) or (COX1 [Q0045] and ATP2 [YJR121W]) or (LHS1 [YKL073W] and KAR2 [YJL034W]) or (COX7 [YMR256C] and MCM5 [YLR274W]) or (COX6 [YHR051W] and AFG2 [YLR397C] and COX12 [YLR038C]) or (MCM4 [YPR019W] and COX7 [YMR256C]) or YND1 [YER005W] or YCF1 [YDR135C] or DED1 [YOR204W] or ENA2 [YDR039C] or DBP3 [YGL078C] or PCA1 [YBR295W] or ENA1 [YDR040C] or CHL1 [YPL008W] or FUN30 [YAL019W] or DBP8 [YHR169W] or YRF1-3 [YGR296W] or DBP1 [YPL119C] or HAS1 [YMR290C] or YLR419W or STE6 [YKL209C] or YRF1-2 [YER190W] or YIL177C or HMI1 [YOL095C] or YLL066C or PRP22 [YER013W] or ROK1 [YGL171W] or STH1 [YIL126W] or SPB4 [YFL002C] or VMA1 [YDL185W] or SPF1 [YEL031W] or SKI2 [YLR398C] or YRF1-5 [YLR467W] or PMA1 [YGL008C] or PMA2 [YPL036W] or PRP43 [YGL120C] or SSB1 [YDL229W] or DRS1 [YLL008W] or CDC48 [YDL126C] or RAD26 [YJR035W] or YJL225C or YRF1-4 [YLR466W] or YPR204W or CCC2 [YDR270W] or DNA2 [YHR164C] or ECM32 [YER176W] or RAD54 [YGL163C] or YRF1-7 [YPL283C] or PMR1 [YGL167C] or HCA4 [YJL033W] or YBT1 [YLL048C] or RRM3 [YHR031C] or YPK9 [YOR291W] or YLL067C or PIF1 [YML061C] or TIF1 [YKR059W] or YRF1-6 [YNL339C] or YRF1-1 [YDR545W] or SLH1 [YGR271W] or TIF2 [YJL138C] or DBP10 [YDL031W] or SSB2 [YNL209W] or YEL077C or SUV3 [YPL029W] or COQ6 [YGR255C] or YML133C or YRF1-8 [YOR396W] or SGS1 [YMR190C] or SUB2 [YDL084W] or DBP6 [YNR038W] or RRP3 [YHR065C] or DBP2 [YNL112W] or HCS1 [YKL017C] or MRH4 [YGL064C] or MSS116 [YDR194C] or ECM16 [YMR128W]

41. 3-methylbutanal transport
   3-methylbutanal [cytoplasm] ⇌ 3-methylbutanal [mitochondrion]
   Genes: (COX9 [YDL067C] and COX3 [Q0275] and COX12 [YLR038C] and COX13 [YGL191W] and COX2 [Q0250] and COX1 [Q0045] and COX4 [YGL187C]) or (QCR10 [YHR001W-A] and COX3 [Q0275] and COX2 [Q0250]) or (COX3 [Q0275] and COX12 [YLR038C] and COX2 [Q0250] and COX6 [YHR051W] and COX1 [Q0045]) or (COX9 [YDL067C] and COX3 [Q0275] and COX12 [YLR038C] and COX2 [Q0250] and COX8 [YLR395C]) or (COX9 [YDL067C] and COX3 [Q0275] and COX12 [YLR038C] and COX2 [Q0250] and COX7 [YMR256C]) or (COX5A [YNL052W] and COX9 [YDL067C] and COX3 [Q0275] and COX12 [YLR038C] and COX2 [Q0250]) or (DHH1 [YDL160C] and COX3 [Q0275]) or (SSL2 [YIL143C] and RAD3 [YER171W] and COX3 [Q0275] and COX7 [YMR256C]) or (MCM6 [YGL201C] and COX7 [YMR256C] and MCM2 [YBL023C]) or (MCM7 [YBR202W] and COX7 [YMR256C] and MCM2 [YBL023C]) or (DHR2 [YKL078W] and FAL1 [YDR021W]) or (RVB1 [YDR190C] and RVB2 [YPL235W] and SWR1 [YDR334W]) or (INO80 [YGL150C] and RVB1 [YDR190C]) or (COX7 [YMR256C] and MCM3 [YEL032W] and MCM2 [YBL023C]) or (SSL2 [YIL143C] and QCR10 [YHR001W-A] and RAD3 [YER171W]) or (DBP5 [YOR046C] and RAD3 [YER171W]) or (BRR2 [YER172C] and PRP28 [YDR243C]) or (COX6 [YHR051W] and COX9 [YDL067C] and COX12 [YLR038C]) or (COX1 [Q0045] and ATP2 [YJR121W]) or (LHS1 [YKL073W] and KAR2 [YJL034W]) or (COX7 [YMR256C] and MCM5 [YLR274W]) or (COX6 [YHR051W] and AFG2 [YLR397C] and COX12 [YLR038C]) or (MCM4 [YPR019W] and COX7 [YMR256C]) or YND1 [YER005W] or YCF1 [YDR135C] or DED1 [YOR204W] or ENA2 [YDR039C] or DBP3 [YGL078C] or PCA1 [YBR295W] or ENA1 [YDR040C] or CHL1 [YPL008W] or FUN30 [YAL019W] or DBP8 [YHR169W] or YRF1-3 [YGR296W] or DBP1 [YPL119C] or HAS1 [YMR290C] or YLR419W or STE6 [YKL209C] or YRF1-2 [YER190W] or YIL177C or HMI1 [YOL095C] or YLL066C or PRP22 [YER013W] or ROK1 [YGL171W] or STH1 [YIL126W] or SPB4 [YFL002C] or VMA1 [YDL185W] or SPF1 [YEL031W] or SKI2 [YLR398C] or YRF1-5 [YLR467W] or PMA1 [YGL008C] or PMA2 [YPL036W] or PRP43 [YGL120C] or SSB1 [YDL229W] or DRS1 [YLL008W] or CDC48 [YDL126C] or RAD26 [YJR035W] or YJL225C or YRF1-4 [YLR466W] or YPR204W or CCC2 [YDR270W] or DNA2 [YHR164C] or ECM32 [YER176W] or RAD54 [YGL163C] or YRF1-7 [YPL283C] or PMR1 [YGL167C] or HCA4 [YJL033W] or YBT1 [YLL048C] or RRM3 [YHR031C] or YPK9 [YOR291W] or YLL067C or PIF1 [YML061C] or TIF1 [YKR059W] or YRF1-6 [YNL339C] or YRF1-1 [YDR545W] or SLH1 [YGR271W] or TIF2 [YJL138C] or DBP10 [YDL031W] or SSB2 [YNL209W] or YEL077C or SUV3 [YPL029W] or COQ6 [YGR255C] or YML133C or YRF1-8 [YOR396W] or SGS1 [YMR190C] or SUB2 [YDL084W] or DBP6 [YNR038W] or RRP3 [YHR065C] or DBP2 [YNL112W] or HCS1 [YKL017C] or MRH4 [YGL064C] or MSS116 [YDR194C] or ECM16 [YMR128W]
   Note: MetaNetX ID curated (PR #220)

42. 3-octaprenyl-4-hydroxybenzoate transport
   3-hexaprenyl-4-hydroxybenzoic acid [cytoplasm] ⇌ 3-hexaprenyl-4-hydroxybenzoic acid [mitochondrion]
   Genes: (COX9 [YDL067C] and COX3 [Q0275] and COX12 [YLR038C] and COX13 [YGL191W] and COX2 [Q0250] and COX1 [Q0045] and COX4 [YGL187C]) or (QCR10 [YHR001W-A] and COX3 [Q0275] and COX2 [Q0250]) or (COX3 [Q0275] and COX12 [YLR038C] and COX2 [Q0250] and COX6 [YHR051W] and COX1 [Q0045]) or (COX9 [YDL067C] and COX3 [Q0275] and COX12 [YLR038C] and COX2 [Q0250] and COX8 [YLR395C]) or (COX9 [YDL067C] and COX3 [Q0275] and COX12 [YLR038C] and COX2 [Q0250] and COX7 [YMR256C]) or (COX5A [YNL052W] and COX9 [YDL067C] and COX3 [Q0275] and COX12 [YLR038C] and COX2 [Q0250]) or (DHH1 [YDL160C] and COX3 [Q0275]) or (SSL2 [YIL143C] and RAD3 [YER171W] and COX3 [Q0275] and COX7 [YMR256C]) or (MCM6 [YGL201C] and COX7 [YMR256C] and MCM2 [YBL023C]) or (MCM7 [YBR202W] and COX7 [YMR256C] and MCM2 [YBL023C]) or (DHR2 [YKL078W] and FAL1 [YDR021W]) or (RVB1 [YDR190C] and RVB2 [YPL235W] and SWR1 [YDR334W]) or (INO80 [YGL150C] and RVB1 [YDR190C]) or (COX7 [YMR256C] and MCM3 [YEL032W] and MCM2 [YBL023C]) or (SSL2 [YIL143C] and QCR10 [YHR001W-A] and RAD3 [YER171W]) or (DBP5 [YOR046C] and RAD3 [YER171W]) or (BRR2 [YER172C] and PRP28 [YDR243C]) or (COX6 [YHR051W] and COX9 [YDL067C] and COX12 [YLR038C]) or (COX1 [Q0045] and ATP2 [YJR121W]) or (LHS1 [YKL073W] and KAR2 [YJL034W]) or (COX7 [YMR256C] and MCM5 [YLR274W]) or (COX6 [YHR051W] and AFG2 [YLR397C] and COX12 [YLR038C]) or (MCM4 [YPR019W] and COX7 [YMR256C]) or YND1 [YER005W] or YCF1 [YDR135C] or DED1 [YOR204W] or ENA2 [YDR039C] or DBP3 [YGL078C] or PCA1 [YBR295W] or ENA1 [YDR040C] or CHL1 [YPL008W] or FUN30 [YAL019W] or DBP8 [YHR169W] or YRF1-3 [YGR296W] or DBP1 [YPL119C] or HAS1 [YMR290C] or YLR419W or STE6 [YKL209C] or YRF1-2 [YER190W] or YIL177C or HMI1 [YOL095C] or YLL066C or PRP22 [YER013W] or ROK1 [YGL171W] or STH1 [YIL126W] or SPB4 [YFL002C] or VMA1 [YDL185W] or SPF1 [YEL031W] or SKI2 [YLR398C] or YRF1-5 [YLR467W] or PMA1 [YGL008C] or PMA2 [YPL036W] or PRP43 [YGL120C] or SSB1 [YDL229W] or DRS1 [YLL008W] or CDC48 [YDL126C] or RAD26 [YJR035W] or YJL225C or YRF1-4 [YLR466W] or YPR204W or CCC2 [YDR270W] or DNA2 [YHR164C] or ECM32 [YER176W] or RAD54 [YGL163C] or YRF1-7 [YPL283C] or PMR1 [YGL167C] or HCA4 [YJL033W] or YBT1 [YLL048C] or RRM3 [YHR031C] or YPK9 [YOR291W] or YLL067C or PIF1 [YML061C] or TIF1 [YKR059W] or YRF1-6 [YNL339C] or YRF1-1 [YDR545W] or SLH1 [YGR271W] or TIF2 [YJL138C] or DBP10 [YDL031W] or SSB2 [YNL209W] or YEL077C or SUV3 [YPL029W] or COQ6 [YGR255C] or YML133C or YRF1-8 [YOR396W] or SGS1 [YMR190C] or SUB2 [YDL084W] or DBP6 [YNR038W] or RRP3 [YHR065C] or DBP2 [YNL112W] or HCS1 [YKL017C] or MRH4 [YGL064C] or MSS116 [YDR194C] or ECM16 [YMR128W]

43. 4-aminobenzoate transport
   4-aminobenzoate [cytoplasm] ⇌ 4-aminobenzoate [mitochondrion]
   Genes: (COX9 [YDL067C] and COX3 [Q0275] and COX12 [YLR038C] and COX13 [YGL191W] and COX2 [Q0250] and COX1 [Q0045] and COX4 [YGL187C]) or (QCR10 [YHR001W-A] and COX3 [Q0275] and COX2 [Q0250]) or (COX3 [Q0275] and COX12 [YLR038C] and COX2 [Q0250] and COX6 [YHR051W] and COX1 [Q0045]) or (COX9 [YDL067C] and COX3 [Q0275] and COX12 [YLR038C] and COX2 [Q0250] and COX8 [YLR395C]) or (COX9 [YDL067C] and COX3 [Q0275] and COX12 [YLR038C] and COX2 [Q0250] and COX7 [YMR256C]) or (COX5A [YNL052W] and COX9 [YDL067C] and COX3 [Q0275] and COX12 [YLR038C] and COX2 [Q0250]) or (DHH1 [YDL160C] and COX3 [Q0275]) or (SSL2 [YIL143C] and RAD3 [YER171W] and COX3 [Q0275] and COX7 [YMR256C]) or (MCM6 [YGL201C] and COX7 [YMR256C] and MCM2 [YBL023C]) or (MCM7 [YBR202W] and COX7 [YMR256C] and MCM2 [YBL023C]) or (DHR2 [YKL078W] and FAL1 [YDR021W]) or (RVB1 [YDR190C] and RVB2 [YPL235W] and SWR1 [YDR334W]) or (INO80 [YGL150C] and RVB1 [YDR190C]) or (COX7 [YMR256C] and MCM3 [YEL032W] and MCM2 [YBL023C]) or (SSL2 [YIL143C] and QCR10 [YHR001W-A] and RAD3 [YER171W]) or (DBP5 [YOR046C] and RAD3 [YER171W]) or (BRR2 [YER172C] and PRP28 [YDR243C]) or (COX6 [YHR051W] and COX9 [YDL067C] and COX12 [YLR038C]) or (COX1 [Q0045] and ATP2 [YJR121W]) or (LHS1 [YKL073W] and KAR2 [YJL034W]) or (COX7 [YMR256C] and MCM5 [YLR274W]) or (COX6 [YHR051W] and AFG2 [YLR397C] and COX12 [YLR038C]) or (MCM4 [YPR019W] and COX7 [YMR256C]) or YND1 [YER005W] or YCF1 [YDR135C] or DED1 [YOR204W] or ENA2 [YDR039C] or DBP3 [YGL078C] or PCA1 [YBR295W] or ENA1 [YDR040C] or CHL1 [YPL008W] or FUN30 [YAL019W] or DBP8 [YHR169W] or YRF1-3 [YGR296W] or DBP1 [YPL119C] or HAS1 [YMR290C] or YLR419W or STE6 [YKL209C] or YRF1-2 [YER190W] or YIL177C or HMI1 [YOL095C] or YLL066C or PRP22 [YER013W] or ROK1 [YGL171W] or STH1 [YIL126W] or SPB4 [YFL002C] or VMA1 [YDL185W] or SPF1 [YEL031W] or SKI2 [YLR398C] or YRF1-5 [YLR467W] or PMA1 [YGL008C] or PMA2 [YPL036W] or PRP43 [YGL120C] or SSB1 [YDL229W] or DRS1 [YLL008W] or CDC48 [YDL126C] or RAD26 [YJR035W] or YJL225C or YRF1-4 [YLR466W] or YPR204W or CCC2 [YDR270W] or DNA2 [YHR164C] or ECM32 [YER176W] or RAD54 [YGL163C] or YRF1-7 [YPL283C] or PMR1 [YGL167C] or HCA4 [YJL033W] or YBT1 [YLL048C] or RRM3 [YHR031C] or YPK9 [YOR291W] or YLL067C or PIF1 [YML061C] or TIF1 [YKR059W] or YRF1-6 [YNL339C] or YRF1-1 [YDR545W] or SLH1 [YGR271W] or TIF2 [YJL138C] or DBP10 [YDL031W] or SSB2 [YNL209W] or YEL077C or SUV3 [YPL029W] or COQ6 [YGR255C] or YML133C or YRF1-8 [YOR396W] or SGS1 [YMR190C] or SUB2 [YDL084W] or DBP6 [YNR038W] or RRP3 [YHR065C] or DBP2 [YNL112W] or HCS1 [YKL017C] or MRH4 [YGL064C] or MSS116 [YDR194C] or ECM16 [YMR128W]

Subsystem: Transport [c, m]